Cardiolipin Biosynthesis CL(i-12:0/19:0/i-22:0/i-22:0) (SMP0245537)

Organism: Homo sapiens
Category: Metabolite Pathway / Metabolic

Description:
Cardiolipin (CL) is an important component of the inner mitochondrial membrane where it constitutes about 20% of the total lipid composition. It is essential for the optimal function of numerous enzymes that are involved in mitochondrial energy metabolism (Wikipedia). Cardiolipin biosynthesis occurs mainly in the mitochondria, but there also exists an alternative synthesis route for CDP-diacylglycerol that takes place in the endoplasmic reticulum. This second route may supplement this pathway. All membrane-localized enzymes are coloured dark green in the image. First, dihydroxyacetone phosphate (or glycerone phosphate) from glycolysis is used by the cytosolic enzyme glycerol-3-phosphate dehydrogenase [NAD(+)] to synthesize sn-glycerol 3-phosphate. Second, the mitochondrial outer membrane enzyme glycerol-3-phosphate acyltransferase esterifies an acyl-group to the sn-1 position of sn-glycerol 3-phosphate to form 1-acyl-sn-glycerol 3-phosphate (lysophosphatidic acid or LPA). Third, the enzyme 1-acyl-sn-glycerol-3-phosphate acyltransferase converts LPA into phosphatidic acid (PA or 1,2-diacyl-sn-glycerol 3-phosphate) by esterifying an acyl-group to the sn-2 position of the glycerol backbone. PA is then transferred to the inner mitochondrial membrane to continue cardiolipin synthesis. Fourth, magnesium-dependent phosphatidate cytidylyltransferase catalyzes the conversion of PA into CDP-diacylglycerol. Fifth, CDP-diacylglycerol--glycerol-3-phosphate 3-phosphatidyltransferase synthesizes phosphatidylglycerophosphate (PGP). Sixth, phosphatidylglycerophosphatase and protein-tyrosine phosphatase dephosphorylates PGP to form phosphatidylglycerol (PG). Last, cardiolipin synthase catalyzes the synthesis of cardiolipin by transferring a phosphatidyl group from a second CDP-diacylglycerol to PG. It requires a divalent metal cation cofactor.

Reactions among these elements:
1. Dihydroxyacetone phosphate + NADH => Glycerol 3-phosphate + NAD; enzyme: Glycerol-3-phosphate dehydrogenase [NAD(+)], cytoplasmic (GPD1)
2. Isododecanoyl-CoA + Glycerol 3-phosphate => Coenzyme A + LysoPA(i-12:0/0:0); enzyme: Glycerol-3-phosphate acyltransferase (GPAM)

Proteins:
Glycerol-3-phosphate dehydrogenase [NAD(+)], cytoplasmic (GPD1, P21695); 1-Acyl-sn-glycerol-3-phosphate acyltransferase epsilon (AGPAT5, Q9NUQ2); Phosphatidate cytidylyltransferase 2 (CDS2, O95674); CDP-diacylglycerol--glycerol-3-phosphate 3-phosphatidyltransferase, mitochondrial (PGS1, Q32NB8); Phosphatidylglycerophosphatase and protein-tyrosine phosphatase 1 (PTPMT1, Q8WUK0); Cardiolipin synthase (CRLS1, Q9UJA2); Glycerol-3-phosphate acyltransferase

Genes in the diagram:
GPAM

Metabolites:
CDP-DG(i-22:0/i-22:0); Coenzyme A; Cytidine monophosphate; Cytidine triphosphate; Dihydroxyacetone phosphate; Glycerol 3-phosphate; Hydrogen Ion; Isododecanoyl-CoA; LysoPA(i-12:0/0:0); NAD; NADH; Nonadecanoyl-CoA; PG(16:0/16:0); Phosphate; Pyrophosphate; Water

References:
PMID 16678169, PMID 21173190, PMID 22409430, PMID 18238778, PMID 16460752, PMID 24549054, PMID 7772607, PMID 14702039, PMID 17974005